m9-EX_glc__D_e10.0-deletion_crpContext_Model (extrevaro/e-merlin): Pentose phosphate pathway
Organism: Escherichia coli str. K-12 substr. MG1655
12 reactions and 15 genes.
The model file names no subsystems; reactions are grouped by the subsystem or pathway that their identifiers have in BiGG, VMH, KEGG or MetaCyc, so a group may be only a fragment of its pathway.

reaction | equation | compartment | EC | gene rule | PMID
Glucose 6-phosphate dehydrogenase | D-Glucose 6-phosphate + Nicotinamide adenine dinucleotide phosphate ⇌ 6-phospho-D-glucono-1,5-lactone + H+ + Nicotinamide adenine dinucleotide phosphate - reduced | cytosol | 1.1.1.363, 1.1.1.49 | zwf | -
6-phosphogluconolactonase | 6-phospho-D-glucono-1,5-lactone + H2O → 6-Phospho-D-gluconate + H+ | cytosol | 3.1.1.31 | pgl | -
6-phosphogluconate dehydratase | 6-Phospho-D-gluconate → 2-Dehydro-3-deoxy-D-gluconate 6-phosphate + H2O | cytosol | 4.2.1.12 | edd | -
2-dehydro-3-deoxy-phosphogluconate aldolase | 2-Dehydro-3-deoxy-D-gluconate 6-phosphate → Glyceraldehyde 3-phosphate + Pyruvate | cytosol | 4.1.2.14, 4.1.2.55 | eda | -
Transketolase | Alpha-D-Ribose 5-phosphate + D-Xylulose 5-phosphate ⇌ Glyceraldehyde 3-phosphate + Sedoheptulose 7-phosphate | cytosol | 2.2.1.1 | tktB or tktA | -
Transketolase | D-Erythrose 4-phosphate + D-Xylulose 5-phosphate ⇌ D-Fructose 6-phosphate + Glyceraldehyde 3-phosphate | cytosol | 2.2.1.1 | tktB or tktA | -
Transaldolase | Glyceraldehyde 3-phosphate + Sedoheptulose 7-phosphate ⇌ D-Erythrose 4-phosphate + D-Fructose 6-phosphate | cytosol | 2.2.1.2 | talB or talA | -
Sedoheptulose 1,7-bisphosphate D-glyceraldehyde-3-phosphate-lyase | Sedoheptulose 1,7-bisphosphate ⇌ Dihydroxyacetone phosphate + D-Erythrose 4-phosphate | cytosol | 4.1.2, 4.1.2.13 | fbaA | -
Phosphofructokinase (s7p) | ATP C10H12N5O13P3 + Sedoheptulose 7-phosphate → ADP C10H12N5O10P2 + H+ + Sedoheptulose 1,7-bisphosphate | cytosol | 2.7.1, 2.7.1.11 | pfkA | -
Phosphogluconate dehydrogenase | 6-Phospho-D-gluconate + Nicotinamide adenine dinucleotide phosphate → CO2 + Nicotinamide adenine dinucleotide phosphate - reduced + D-Ribulose 5-phosphate | cytosol | 1.1.1.351, 1.1.1.44 | gnd | -
Ribulose 5-phosphate 3-epimerase | D-Ribulose 5-phosphate ⇌ D-Xylulose 5-phosphate | cytosol | 5.1.3.1 | rpe or sgcE | -
Ribose-5-phosphate isomerase | Alpha-D-Ribose 5-phosphate ⇌ D-Ribulose 5-phosphate | cytosol | 5.3.1.6 | rpiA or rpiB | -

Genes: eda, edd, fbaA, zwf, gnd, pgl, pfkA, rpe, sgcE, rpiA, rpiB, tktB, tktA, talB, talA